Methylglyoxal Metabolism in Salmonella enterica subsp. enterica serovar Typhimurium str. LT2
Subsystem of salmonella_fbc (opencobra/cobrapy), a genome-scale metabolic model of Salmonella enterica subsp. enterica serovar Typhimurium str. LT2. It holds 8 reactions and 8 genes.

1. Aminoacetoneoxygen oxidoreductase deaminating flavin containing, EC 1.4.3.21, 1.4.3.4, 1.4.3.6
   O2 + H2O + Aminoacetone => Ammonium + Hydrogen-peroxide + Methylglyoxal  (cytoplasm)

2. aldose reductase methylglyoxal, EC 1.1.1, 1.1.1.-
   Methylglyoxal + H + Nicotinamide-adenine-dinucleotide-phosphate--reduced => Nicotinamide-adenine-dinucleotide-phosphate + Acetol  (cytoplasm)
   Genes: yqhE or yafB or STM1288

3. glyoxalase III, EC 4.2.1.130
   H2O + Methylglyoxal => H + D-Lactate  (cytoplasm)

4. D LactaldehydeNAD 1 oxidoreductase, EC 1.1.1.78, 1.1.1.79
   Nicotinamide-adenine-dinucleotide--reduced + Methylglyoxal + H => Nicotinamide-adenine-dinucleotide + D-Lactaldehyde  (cytoplasm)
   Genes: gldA

5. lacaldehyde reductase R propane 1 2 diol forming, EC 1.1.1.77
   Nicotinamide-adenine-dinucleotide--reduced + D-Lactaldehyde + H <=> R-Propane-1-2-diol + Nicotinamide-adenine-dinucleotide  (cytoplasm)

6. lactoylglutathione lyase, EC 4.4.1.5
   Methylglyoxal + Reduced-glutathione => R-S-Lactoylglutathione  (cytoplasm)
   Genes: gloA or yaeR

7. hydroxyacylglutathione hydrolase, EC 3.1.2.6
   R-S-Lactoylglutathione + H2O => D-Lactate + Reduced-glutathione + H  (cytoplasm)
   Genes: gloB

8. methylglyoxal synthase, EC 4.2.3.3
   Dihydroxyacetone-phosphate => Methylglyoxal + Phosphate  (cytoplasm)
   Genes: mgsA